# Two-component system - Pseudomonas sp. ATCC 13867
KEGG pathway pdr02020
Organism: Pseudomonas sp. ATCC 13867 (Prokaryotes > Bacteria > other Gammaproteobacteria > Pseudomonas)
The steps and any description are KEGG's general ones. This genome's genes are matched to them by orthology.
Class: Environmental Information Processing > Signal transduction

Two-component signal transduction systems enable bacteria to sense, respond, and adapt to changes in their environment or in their intracellular state. Each two-component system consists of a sensor protein-histidine kinase (HK) and a response regulator (RR). In the prototypical two-component pathway, the sensor HK phosphorylates its own conserved His residue in response to a signal(s) in the environment. Subsequently, the phosphoryl group of HK is transferred onto a specific Asp residue on the RR. The activated RR can then effect changes in cellular physiology, often by regulating gene expression. Two-component pathways thus often enable cells to sense and respond to stimuli by inducing changes in transcription.

Interactions and regulation (reference wiring, genes placed by orthology)
* Key: -> activation, -| inhibition, => induced expression, =| repressed expression, --- binding, -+- dissociation, ..> indirect effect, -/- lost interaction, ... state change.
* Orthophosphate is linked to H681_24335 [phoR] (relation type not given)
* H681_24335 [phoR] -> H681_24330 [phoB] (phosphorylation)
* Nitrate/Nitrite is linked to H681_19335 [narX] (relation type not given)
* H681_19335 [narX] -> H681_19340 [narL] (phosphorylation)
* H681_19340 [narL] => narG; narH; H681_19310 [narJ]/H681_14295 [narJ]; H681_19305 [narI]/H681_14300 [narI]
* Magnesium cation is linked to H681_09435 [phoQ] (relation type not given)
* H681_09435 [phoQ] -> H681_09430 [phoP] (phosphorylation)
* Polymyxin B is linked to H681_09435 [phoQ] (relation type not given)
* Potassium cation is linked to H681_23470 [envZ] (relation type not given)
* H681_23470 [envZ] -> ompR (phosphorylation)
* H681_09380 [rstB] -> H681_09375 [rstA] (phosphorylation)
* H681_02160 [creC] -> H681_02155 [creB] (phosphorylation)
* H681_16980 [cpxR] => H681_06720 [degP]
* D-Glucose is linked to H681_05955 [rcsC]/H681_05965 [rcsC] (relation type not given)
* H681_08660 [csrA] => H681_07885 [barA]
* H681_07885 [barA] -> H681_13575 [uvrY] (phosphorylation)
* Copper is linked to H681_11845 [cusS]/H681_15510 [cusS]/H681_17270 [cusS] (relation type not given)
* H681_11845 [cusS]/H681_15510 [cusS]/H681_17270 [cusS] -> H681_11850 [cusR]/H681_17275 [cusR]/H681_15505 [cusR] (phosphorylation)
* H681_11850 [cusR]/H681_17275 [cusR]/H681_15505 [cusR] => H681_14820 [cusF]; H681_14830 [cusB]; H681_14825 [cusA]
* H681_16415 [evgS]/H681_13555 [evgS] -> H681_16420 [evgA]/H681_13560 [evgA] (phosphorylation)
* H681_21005 [fimZ] => ampC
* L-Noradrenaline/L-Adrenaline -> H681_21210 [qseC]/H681_14990 [qseC]
* H681_21210 [qseC]/H681_14990 [qseC] -> H681_14985 [qseB]/H681_21205 [qseB] (phosphorylation)
* H681_14985 [qseB]/H681_21205 [qseB] => H681_08825 [fliC]; fliA; motC/H681_22195 [motA]
* Potassium cation -> H681_10020 [kdpD]
* H681_10020 [kdpD] -> H681_10025 [kdpE] (phosphorylation)
* H681_10025 [kdpE] => H681_10005 [kdpA]; H681_10010 [kdpB]; H681_10015 [kdpC]; H681_10000 [kdpF]
* H681_06670 [tctE] -> H681_06665 [tctD] (phosphorylation)
* H681_06665 [tctD] => H681_06645 [tctA]; H681_06650 [tctB]; H681_06655 [tctC]
* H681_05880 [pprA] -> H681_05865 [pprB] (phosphorylation)
* H681_05865 [pprB] => H681_06070 [fimD]/H681_03340 [fimD]; H681_05815 [flp]; H681_05820 [cpaB] group (H681_05820 [cpaB], H681_05825 [cpaC], H681_05830 [cpaE], H681_05835 [cpaF], H681_05840 [tadB], H681_05845 [tadC], H681_05850 [tadD], H681_05860 [tadG])
* Nitrogen is linked to H681_22985 [glnL] (relation type not given)
* H681_22985 [glnL] -> H681_22990 [glnG] (phosphorylation)
* H681_22990 [glnG] => H681_15065 [glnA] group (H681_15065 [glnA], H681_23740 [glnA], H681_23750 [glnA], H681_02390 [glnA], H681_11980 [glnA], H681_24855 [glnA], H681_08730 [glnA], H681_22965 [glnA])
* Succinate/(S)-Malate/L-Aspartate is linked to H681_23305 [dctB]/H681_24895 [dctB] (relation type not given)
* H681_23305 [dctB]/H681_24895 [dctB] -> H681_23310 [dctD]/H681_24900 [dctD] (phosphorylation)
* H681_23310 [dctD]/H681_24900 [dctD] => H681_09445 [dctA]
* H681_04745 [pilS] -> the complex of H681_04740 [pilR] + H681_05380 [rpoN] (phosphorylation)
* the complex of H681_04740 [pilR] + H681_05380 [rpoN] => H681_04940 [pilA]
* H681_25250 [kinB] -> H681_25245 [algB] (phosphorylation)
* H681_25245 [algB] => H681_19425 [algD]
* L-Noradrenaline/L-Adrenaline is linked to H681_21210 [qseC]/H681_14990 [qseC] (relation type not given)
* the complex of H681_01875 [pilJ] + H681_01885 [chpA] + H681_01870 [pilI] -> H681_01860 [pilG]; H681_01865 [pilH] (phosphorylation)
* the complex of H681_09085 [cheA]/H681_00815 [cheA] + H681_05810 [mcp] group (H681_05810 [mcp], H681_01950 [mcp], H681_01955 [mcp], H681_15435 [mcp], H681_20165 [mcp], H681_04985 [mcp], H681_13825 [mcp], H681_18205 [mcp], H681_00805 [mcp], H681_00825 [mcp], H681_00910 [mcp]) + H681_09110 [cheW]/H681_09115 [cheW]/H681_00810 [cheW] -> H681_09075 [cheY]/H681_00820 [cheY]; H681_09090 [cheB]/H681_00790 [cheB]; H681_08760 [cheV]/H681_16305 [cheV] (phosphorylation)
* H681_09090 [cheB]/H681_00790 [cheB] -| H681_05810 [mcp] group (demethylation)
* H681_08765 [cheR]/H681_00800 [cheR] -> H681_05810 [mcp] group (methylation)
* the complex of H681_18500 [wspA] + H681_18495 [wspB]/H681_18485 [wspD] + H681_18480 [wspE] -> H681_18470 [wspR]; H681_18475 [wspF] (phosphorylation)
* H681_18475 [wspF] -| H681_18500 [wspA] (demethylation)
* H681_18470 [wspR] is linked to 3',5'-Cyclic diGMP (relation type not given)
* H681_01885 [chpA] -> H681_01890 [chpB] (phosphorylation)
* H681_01890 [chpB] -| H681_01875 [pilJ] (demethylation)
* H681_01880 [pilK] -> H681_01875 [pilJ] (methylation)
* Fe-enterobactin is linked to H681_11825 [pfeS]/H681_07895 [pfeS] (relation type not given)
* H681_11825 [pfeS]/H681_07895 [pfeS] -> H681_07890 [pfeR]/H681_11830 [pfeR] (phosphorylation)
* H681_07890 [pfeR]/H681_11830 [pfeR] => H681_11820 [fepA]
* H681_18490 [wspC] -> H681_18500 [wspA] (methylation)
* H681_01250 [algZ] -> H681_01255 [algR] (phosphorylation)
* H681_01255 [algR] => H681_19425 [algD]
* H681_08850 [flrA] => H681_08855 [flrB]
* H681_08855 [flrB] -> H681_08860 [flrC] (phosphorylation)
* H681_05380 [rpoN] => H681_08855 [flrB]
* H681_05380 [rpoN] => H681_04160 [aauS]
* H681_04160 [aauS] -> H681_04155 [aauR] (phosphorylation)
* H681_04155 [aauR] => H681_04170 [gltL]; H681_04175 [gltK]; H681_04180 [gltJ]; H681_04185 [gltI]
* L-Glutamate is linked to H681_04160 [aauS] (relation type not given)
* H681_05220 [regB] -> H681_05225 [regA] (phosphorylation)
* H681_05225 [regA] => H681_24775 [CYC]/H681_10265 [CYC]; H681_05535 [UQCRFS1]; H681_05540 [CYTB]; H681_05545 [CYC1]; H681_15130 [ccoN] group (H681_15130 [ccoN], H681_15150 [ccoN], H681_17170 [ccoN], H681_14330 [ccoN]); H681_15135 [ccoO]/H681_15155 [ccoO]; H681_15140 [ccoQ]/H681_15160 [ccoQ]; H681_15145 [ccoP]/H681_15165 [ccoP]; H681_21370 [cydA]; H681_21365 [cydB]
* H681_15595 [sagS] -> H681_08930 [hptB] (phosphorylation)
* H681_08930 [hptB] -> H681_08925 [hsbR] (phosphorylation)
* H681_08925 [hsbR] -| H681_08920 [hsbA] (phosphorylation)
* H681_08920 [hsbA] -| H681_08750 [flgM]
* H681_08750 [flgM] -| fliA
* H681_09915 [two-component system, sensor histidine kinase] -> H681_08930 [hptB] (phosphorylation)

Genes
* H681_24335: phosphate regulon sensor histidine kinase, Classic [K07636; EC 2.7.13.3]
* H681_24330: two-component response regulator PhoB [K07657]
* H681_24375: phosphate binding protein [K02040]
* H681_11680: OmpA family protein [K02040]
* H681_09435: two-component sensor PhoQ [K07637; EC 2.7.13.3]
* H681_09430: two-component response regulator PhoP [K07660]
* H681_23470: two-component sensor EnvZ [K07638; EC 2.7.13.3]
* ompR (H681_23475): osmolarity response regulator [K07659]
* H681_16980: two-component response regulator [K07662]
* H681_09380: two-component sensor [K07639; EC 2.7.13.3]
* H681_09375: two-component response regulator [K07661]
* H681_06720: serine protease MucD [K04771; EC 3.4.21.107]
* H681_02160: sensory histidine kinase CreC [K07641; EC 2.7.13.3]
* H681_02155: DNA-binding response regulator CreB [K07663]
* H681_10065: RND efflux membrane fusion protein [K07799]
* H681_10070: Resistance-Nodulation-Cell Division (RND) efflux transporter [K07788]
* H681_10075: efflux transporter [K07789]
* H681_05050: UDP-4-amino-4-deoxy-L-arabinose--oxoglutarate aminotransferase [K07806; EC 2.6.1.87]
* H681_11845: heavy metal sensor signal transduction histidine kinase [K07644; EC 2.7.13.3]
* H681_15510: two-component sensor, CopS [K07644; EC 2.7.13.3]
* H681_17270: putative two-component sensor [K07644; EC 2.7.13.3]
* H681_11850: two component heavy metal response transcriptional regulator [K07665]
* H681_17275: putative two-component response regulator [K07665]
* H681_15505: two-component response regulator, CopR [K07665]
* H681_14820: heavy metal efflux system protein [K07810]
* H681_14830: CzcB family heavy metal RND efflux membrane fusion protein [K07798]
* H681_14825: CzcA family heavy metal efflux protein [K07787]
* H681_21210: two-component regulator system signal sensor kinase PmrB [K07645; EC 2.7.13.3]
* H681_14990: integral membrane sensor signal transduction histidine kinase [K07645; EC 2.7.13.3]
* H681_14985: two component transcriptional regulator [K07666]
* H681_21205: DNA-binding response regulator [K07666]
* H681_08825: flagellin domain-containing protein [K02406]
* fliA (H681_09070): flagellar biosynthesis sigma factor [K02405]
* motC (H681_09095): flagellar motor protein [K02556]
* H681_22195: flagellar motor protein MotA [K02556]
* H681_10020: two-component sensor KdpD [K07646; EC 2.7.13.3]
* H681_10025: two-component response regulator [K07667]
* H681_10005: potassium-transporting ATPase subunit A [K01546]
* H681_10010: potassium-transporting ATPase subunit B [K01547; EC 7.2.2.6]
* H681_10015: potassium-transporting ATPase subunit C [K01548]
* H681_10000: K+-transporting ATPase subunit F [K01545]
* H681_06670: integral membrane sensor signal transduction histidine kinase [K07649; EC 2.7.13.3]
* H681_06665: two component transcriptional regulator [K07774]
* H681_06645: hypothetical protein [K07793]
* H681_06650: hypothetical protein [K07794]
* H681_06655: tricarboxylate transport protein TctC [K07795]
* H681_00650: hypothetical protein [K02259; EC 1.17.99.9]
* dnaA (H681_00005): chromosomal replication initiation protein [K02313]
* H681_07855: transmembrane acid tolerance protein [K14205; EC 2.3.2.3]
* H681_06145: basic amino acid/basic peptide/imipenem outer membrane porin OprD [K18093; EC 3.4.21.-]
* H681_17855: basic amino acid/basic peptide/imipenem outer membrane porin OprD [K18093; EC 3.4.21.-]
* H681_21470: peptidase M15D, vanX D-ala-D-ala dipeptidase [K08641; EC 3.4.13.22]
* H681_18785: peptidase M15D, VanX D-ala-D-ala dipeptidase [K08641; EC 3.4.13.22]
* H681_11825: two-component sensor [K19609; EC 2.7.13.3]
* H681_07895: sensor histidine kinase [K19609; EC 2.7.13.3]
* H681_07890: two-component response regulator [K19610]
* H681_11830: two component transcriptional regulator [K19610]
* H681_11820: outer membrane receptor FepA [K19611]
* H681_01250: alginate biosynthesis protein AlgZ/FimS [K08082; EC 2.7.13.3]
* H681_01255: alginate biosynthesis regulatory protein AlgR [K08083]
* H681_19425: GDP-mannose 6-dehydrogenase [K00066; EC 1.1.1.132]
* H681_19335: two-component sensor NarX [K07673; EC 2.7.13.3]
* H681_19340: transcriptional regulator NarL [K07684]
* narG (H681_19320): nitrate reductase A subunit alpha [K00370; EC 1.7.5.1, 1.7.99.-]
* narG (H681_14285): nitrate reductase A subunit alpha [K00370; EC 1.7.5.1, 1.7.99.-]
* narH (H681_19315): nitrate reductase A subunit beta [K00371; EC 1.7.5.1, 1.7.99.-]
* narH (H681_14290): nitrate reductase A subunit beta [K00371; EC 1.7.5.1, 1.7.99.-]
* H681_19305: respiratory nitrate reductase gamma chain [K00374; EC 1.7.5.1, 1.7.99.-]
* H681_14300: respiratory nitrate reductase subunit gamma [K00374; EC 1.7.5.1, 1.7.99.-]
* H681_19310: respiratory nitrate reductase delta chain [K00373]
* H681_14295: repiratory nitrate reductase, subunit delta [K00373]
* H681_05955: kinase sensor protein [K07677; EC 2.7.13.3]
* H681_05965: RcsC [K07677; EC 2.7.13.3]
* H681_05970: two component response regulator [K07687]
* H681_13520: LuxR family transcriptional regulator [K07687]
* H681_15930: transcriptional regulator [K07687]
* H681_07885: sensor/response regulator hybrid [K07678; EC 2.7.13.3]
* H681_13575: response regulator GacA [K07689]
* H681_08660: carbon storage regulator [K03563]
* H681_16415: putative two-component system sensor kinase [K07679; EC 2.7.13.3]
* H681_13555: putative two-component system sensor kinase [K07679; EC 2.7.13.3]
* H681_16420: putative two-component response regulator [K07690]
* H681_13560: putative two-component response regulator [K07690]
* H681_21005: transcriptional regulator FimZ [K07688]
* ampC (H681_14430): beta-lactamase/D-alanine carboxypeptidase [K01467; EC 3.5.2.6]
* H681_05880: sensory box histidine kinase [K27076; EC 2.7.13.3]
* H681_05865: two-component response regulator, PprB [K27077]
* H681_06070: usher [K07347]
* H681_03340: outer membrane usher protein [K07347]
* H681_05815: hypothetical protein [K02651]
* H681_05820: Flp pilus assembly protein CpaB [K02279]
* H681_05825: putative type II secretion system protein [K02280]
* H681_05830: protein TadZ [K02282]
* H681_05835: TadA ATPase [K02283; EC 7.4.2.8]
* H681_05840: hypothetical protein [K12510]
* H681_05845: hypothetical protein [K12511]
* H681_05850: putative lipoprotein [K27079]
* H681_05860: hypothetical protein [K27080]
* glnD (H681_07550): PII uridylyl-transferase [K00990; EC 2.7.7.59]
* H681_22985: two-component sensor NtrB [K07708; EC 2.7.13.3]
* H681_22990: two-component response regulator NtrC [K07712]
* H681_15065: L-glutamine synthetase [K01915; EC 6.3.1.2]
* H681_23740: glutamine synthetase [K01915; EC 6.3.1.2]
* H681_23750: glutamine synthetase [K01915; EC 6.3.1.2]
* H681_02390: glutamine synthetase [K01915; EC 6.3.1.2]
* H681_11980: glutamine synthetase [K01915; EC 6.3.1.2]
* H681_24855: glutamate--putrescine ligase [K01915; EC 6.3.1.2]
* H681_08730: hypothetical protein [K01915; EC 6.3.1.2]
* H681_22965: glutamine synthetase [K01915; EC 6.3.1.2]
* H681_13085: short-chain fatty acid transporter [K02106]
* H681_10440: acetyl-CoA acetyltransferase [K00626; EC 2.3.1.9]
* H681_21410: acetyl-CoA acetyltransferase [K00626; EC 2.3.1.9]
* H681_20105: acetyl-CoA acetyltransferase [K00626; EC 2.3.1.9]
* H681_19750: beta-ketothiolase [K00626; EC 2.3.1.9]
* H681_13090: acetyl-CoA acetyltransferase [K00626; EC 2.3.1.9]
* H681_11650: acyl-CoA thiolase [K00626; EC 2.3.1.9]
* H681_23305: putative two-component sensor [K10125; EC 2.7.13.3]
* H681_24895: putative two-component sensor [K10125; EC 2.7.13.3]
* H681_23310: two-component response regulator [K10126]
* H681_24900: two-component response regulator [K10126]
* H681_09445: C4-dicarboxylate transporter DctA [K11103]
* H681_04745: two-component sensor PilS [K02668; EC 2.7.13.3]
* H681_04740: two-component response regulator PilR [K02667]
* H681_05380: RNA polymerase factor sigma-54 [K03092]
* H681_04940: Tfp pilus assembly protein major pilin PilA [K02650]
* H681_25250: putative two-component sensor [K11383; EC 2.7.13.3]
* H681_25245: two-component response regulator AlgB [K11384]
* H681_08765: putative chemotaxis protein methyltransferase [K00575; EC 2.1.1.80]
* H681_00800: putative chemotaxis protein methyltransferase [K00575; EC 2.1.1.80]
* H681_05810: chemotactic transducer PctC [K03406]
* H681_01950: putative chemotaxis transducer [K03406]
* H681_01955: methyl-accepting chemotaxis transducer [K03406]
* H681_15435: methyl-accepting chemotaxis protein [K03406]
* H681_20165: putative chemotaxis transducer [K03406]
* H681_04985: putative chemotaxis transducer [K03406]
* H681_13825: putative chemotaxis transducer [K03406]
* H681_18205: chemotaxis transducer [K03406]
* H681_00805: aerotaxis transducer Aer2 [K03406]
* H681_00825: putative chemotaxis transducer [K03406]
* H681_00910: chemotaxis sensory transducer [K03406]
* H681_09110: CheW domain-containing protein [K03408]
* H681_09115: chemotaxis protein CheW [K03408]
* H681_00810: putative purine-binding chemotaxis protein [K03408]
* H681_09085: CheA signal transduction histidine kinase [K03407; EC 2.7.13.3]
* H681_00815: putative two-component sensor [K03407; EC 2.7.13.3]
* H681_09075: two-component response regulator CheY [K03413]
* H681_00820: two-component response regulator [K03413]
* H681_09090: chemotaxis-specific protein-glutamate methyltransferase [K03412; EC 3.1.1.61, 3.5.1.44]
* H681_00790: chemotaxis-specific methylesterase [K03412; EC 3.1.1.61, 3.5.1.44]
* H681_08760: chemotaxis protein [K03415]
* H681_16305: CheW protein [K03415]
* H681_01880: methyltransferase PilK [K02661]
* H681_01875: twitching motility protein PilJ [K02660]
* H681_01870: twitching motility protein PilI [K02659]
* H681_01885: CheA signal transduction histidine kinase [K06596]
* H681_01860: response regulator receiver protein [K02657]
* H681_01865: twitching motility protein PilH [K02658]
* H681_01890: CheB methylesterase [K06597]
* H681_01895: putative CheW protein [K06598]
* H681_18490: protein WspC [K13486]
* H681_18500: putative chemotaxis transducer [K13487]
* H681_18495: hypothetical protein [K13488]
* H681_18485: chemotaxis protein CheW [K13489]
* H681_18480: chemotaxis sensor/effector fusion protein [K13490]
* H681_18475: chemotaxis-specific methylesterase [K13491; EC 3.1.1.61]
* H681_18470: two-component response regulator [K11444; EC 2.7.7.65]
* H681_14660: c4-dicarboxylate-binding protein [K11688]
* H681_21315: putative c4-dicarboxylate-binding protein [K11688]
* H681_14655: dicarboxylate transporter [K11689]
* H681_14650: TRAP-type C4-dicarboxylate transport system, large permease component [K11690]
* H681_13385: response regulator receiver protein [K14987]
* H681_08850: transcriptional regulator FleQ [K10941]
* H681_08855: two-component sensor [K10942; EC 2.7.13.3]
* H681_08860: two-component response regulator [K10943]
* H681_04160: two-component sensor [K17060; EC 2.7.13.3]
* H681_04155: Fis family transcriptional regulator [K17061]
* H681_04170: ABC transporter ATP-binding protein [K10004; EC 7.4.2.1]
* H681_04175: ABC transporter permease [K10002]
* H681_04180: ABC transporter permease [K10003]
* H681_04185: ABC transporter substrate-binding protein [K10001]
* H681_02605: DNA-binding transcriptional dual regulator Crp [K10914]
* H681_23915: transcriptional regulator [K10914]
* H681_05220: integral membrane sensor signal transduction histidine kinase [K15011; EC 2.7.13.3]
* H681_05225: two component Fis family transcriptional regulator [K15012]
* H681_05535: ubiquinol-cytochrome c reductase, iron-sulfur subunit [K00411; EC 7.1.1.8]
* H681_05540: putative cytochrome b [K00412]
* H681_05545: cytochrome c1 [K00413]
* H681_24775: cytochrome c-551 [K08738]
* H681_10265: hypothetical protein [K08738]
* H681_15130: cbb3-type cytochrome c oxidase subunit I [K00404; EC 7.1.1.9]
* H681_15150: cbb3-type cytochrome c oxidase subunit I [K00404; EC 7.1.1.9]
* H681_17170: cbb3-type cytochrome c oxidase subunit I [K00404; EC 7.1.1.9]
* H681_14330: cbb3-type cytochrome c oxidase subunit I [K00404; EC 7.1.1.9]
* H681_15135: cbb3-type cytochrome c oxidase subunit II [K00405]
* H681_15155: cbb3-type cytochrome c oxidase subunit II [K00405]
* H681_15140: cytochrome c oxidase subunit [K00407]
* H681_15160: cytochrome c oxidase subunit [K00407]
* H681_15145: cytochrome c [K00406]
* H681_15165: cytochrome c oxidase cbb3-type subunit III [K00406]
* H681_21370: cyanide insensitive terminal oxidase [K00425; EC 7.1.1.7]
* H681_21365: cytochrome d ubiquinol oxidase, subunit II [K00426; EC 7.1.1.7]
* H681_15560: outer membrane efflux protein [K12340]
* H681_22315: outer membrane protein [K12340]
* H681_12955: outer membrane efflux protein [K12340]
* H681_08310: chemotaxis protein CheR [K19620]
* H681_23775: capsular polysaccharide biosynthesis protein [K01991]
* H681_16100: protein tyrosine phosphatase [K25307; EC 3.1.3.48]
* H681_07450: putative protein-tyrosine phosphatase [K25307; EC 3.1.3.48]
* H681_23820: tyrosine-protein kinase [K16692; EC 2.7.10.3]
* H681_02205: RNA polymerase sigma factor [K23514]
* H681_12630: ECF subfamily RNA polymerase sigma-70 factor [K23514]
* H681_08260: putative transmembrane sensor [K07165]
* H681_11260: putative FecR protein [K07165]
* H681_13060: putative transmembrane sensor [K07165]
* H681_00370: FecR, iron siderophore sensor protein [K07165]
* H681_02200: transmembrane sensor [K07165]
* H681_06950: putative transmembrane sensor [K07165]
* H681_12635: transmembrane sensor [K07165]
* H681_15595: sensor/response regulator hybrid [K20973; EC 2.7.13.3]
* H681_09915: putative sensor/response regulator hybrid [K20974; EC 2.7.13.3]
* H681_08930: histidine-containing phosphotransfer (HPt) domain protein [K20976]
* H681_08925: two-component response regulator [K20977]
* H681_08920: antisigma-factor antagonist STAS domain-containing protein [K20978]
* H681_08750: hypothetical protein [K02398]
